Cardiolipin Biosynthesis CL(14:0/20:2(11Z,14Z)/18:4(6Z,9Z,12Z,15Z)/18:1(9Z)) (SMP0201750, PW203443)

Organism: Homo sapiens
Category: Metabolite Pathway / Metabolic

Description
Cardiolipin (CL) is an important component of the inner mitochondrial membrane where it constitutes about 20% of the total lipid composition. It is essential for the optimal function of numerous enzymes that are involved in mitochondrial energy metabolism (Wikipedia). Cardiolipin biosynthesis occurs mainly in the mitochondria, but there also exists an alternative synthesis route for CDP-diacylglycerol that takes place in the endoplasmic reticulum. This second route may supplement this pathway. All membrane-localized enzymes are coloured dark green in the image. First, dihydroxyacetone phosphate (or glycerone phosphate) from glycolysis is used by the cytosolic enzyme glycerol-3-phosphate dehydrogenase [NAD(+)] to synthesize sn-glycerol 3-phosphate. Second, the mitochondrial outer membrane enzyme glycerol-3-phosphate acyltransferase esterifies an acyl-group to the sn-1 position of sn-glycerol 3-phosphate to form 1-acyl-sn-glycerol 3-phosphate (lysophosphatidic acid or LPA). Third, the enzyme 1-acyl-sn-glycerol-3-phosphate acyltransferase converts LPA into phosphatidic acid (PA or 1,2-diacyl-sn-glycerol 3-phosphate) by esterifying an acyl-group to the sn-2 position of the glycerol backbone. PA is then transferred to the inner mitochondrial membrane to continue cardiolipin synthesis. Fourth, magnesium-dependent phosphatidate cytidylyltransferase catalyzes the conversion of PA into CDP-diacylglycerol. Fifth, CDP-diacylglycerol--glycerol-3-phosphate 3-phosphatidyltransferase synthesizes phosphatidylglycerophosphate (PGP). Sixth, phosphatidylglycerophosphatase and protein-tyrosine phosphatase dephosphorylates PGP to form phosphatidylglycerol (PG). Last, cardiolipin synthase catalyzes the synthesis of cardiolipin by transferring a phosphatidyl group from a second CDP-diacylglycerol to PG. It requires a divalent metal cation cofactor.

Reactions among these elements
1. Dihydroxyacetone phosphate + NADH => Glycerol 3-phosphate + NAD; catalyst: Glycerol-3-phosphate dehydrogenase [NAD(+)], cytoplasmic (GPD1)
2. Tetradecanoyl-CoA  + Glycerol 3-phosphate => Coenzyme A + LysoPA(14:0/0:0); catalyst: Glycerol-3-phosphate acyltransferase (GPAM), glycerol-3-phosphate acyltransferase
3. LysoPA(14:0/0:0) + Eicosadienoyl-CoA => Coenzyme A + PA(14:0/20:2(11Z,14Z)); catalyst: 1-Acyl-sn-glycerol-3-phosphate acyltransferase epsilon

Proteins
Glycerol-3-phosphate dehydrogenase [NAD(+)], cytoplasmic (GPD1, P21695); 1-Acyl-sn-glycerol-3-phosphate acyltransferase epsilon (AGPAT5, Q9NUQ2); Phosphatidate cytidylyltransferase 2 (CDS2, O95674); CDP-diacylglycerol--glycerol-3-phosphate 3-phosphatidyltransferase, mitochondrial (PGS1, Q32NB8); Phosphatidylglycerophosphatase and protein-tyrosine phosphatase 1 (PTPMT1, Q8WUK0); Cardiolipin synthase (CRLS1, Q9UJA2); Glycerol-3-phosphate acyltransferase

Genes in the diagram
GPAM

Metabolites
Coenzyme A; Cytidine monophosphate; Cytidine triphosphate; Dihydroxyacetone phosphate; Eicosadienoyl-CoA; Glycerol 3-phosphate; Hydrogen Ion; LysoPA(14:0/0:0); NAD; NADH; PA(14:0/20:2(11Z,14Z)); PG(16:0/16:0); Phosphate; Pyrophosphate; Tetradecanoyl-CoA ; Water

References
PMID 16678169, PMID 21173190, PMID 22409430, PMID 18238778, PMID 16460752, PMID 24549054, PMID 7772607, PMID 14702039, PMID 17974005